One subsystem of Path2Models BMID000000140233, a genome-scale metabolic model of Thauera sp. (strain MZ1T): 28 reactions and 77 genes.
The model assigns no subsystems; reactions are grouped by the KEGG pathway of their KEGG reaction, so a group may be only a fragment of its pathway. Arrows are two-way because the pipeline did not curate directions.

reaction | equation | compartment | EC | gene rule | PMID
D-fructose-1,6-bisphosphate D-glyceraldehyde-3-phosphate-lyase (glycerone-phosphate-forming) | D-fructofuranose 1,6-bisphosphate(4-) <=> D-glyceraldehyde 3-phosphate + glycerone phosphate | intracellular | 4.1.2.13 | Tmz1t_1489 or MetaCyc_GHEJ_1500_MONOMER | -
ATP:D-fructose-6-phosphate 1-phosphotransferase | H(+) + D-fructofuranose 1,6-bisphosphate(4-) + ADP <=> ATP + beta-D-fructofuranose 6-phosphate(2-) | intracellular | 2.7.1.11 | Tmz1t_3211 or Tmz1t_1409 or MetaCyc_GHEJ_3165_MONOMER | -
D-Fructose-1,6-bisphosphate 1-phosphohydrolase | H2O + D-fructofuranose 1,6-bisphosphate(4-) <=> beta-D-fructofuranose 6-phosphate(2-) + phosphate | intracellular | 3.1.3.11 | Tmz1t_1409 or Tmz1t_3211 or MetaCyc_GHEJ_1419_MONOMER | -
3-Phosphoserine:2-oxoglutarate aminotransferase | 2-oxoglutarate + O-phospho-L-serine <=> 3-phospho-hydroxypyruvate + L-glutamate | intracellular | 2.6.1.52 | Tmz1t_2839 or Tmz1t_3040 or MetaCyc_GHEJ_2777_MONOMER or MetaCyc_GHEJ_2981_MONOMER | -
3-Phospho-D-glycerate:NAD+ 2-oxidoreductase | H(+) + NADH(2-) + 3-phospho-hydroxypyruvate <=> 3-phospho-D-glycerate + NAD(+) | intracellular | 1.1.1.95 | - | -
2-Phospho-D-glycerate 2,3-phosphomutase | 3-phospho-D-glycerate <=> 2-phospho-D-glycerate | intracellular | 5.4.2.1, 5.4.2.4 | Tmz1t_0072 or Tmz1t_1555 or MetaCyc_GHEJ_1566_MONOMER or MetaCyc_GHEJ_1994_MONOMER or MetaCyc_GHEJ_3733_MONOMER or MetaCyc_GHEJ_72_MONOMER | -
2-phospho-D-glycerate hydro-lyase (phosphoenolpyruvate-forming) | H2O + phosphoenolpyruvate <=> 2-phospho-D-glycerate | intracellular | 4.2.1.11 | Tmz1t_1663 or MetaCyc_GHEJ_1681_MONOMER | -
(S)-malate:NAD+ oxidoreductase | H(+) + NADH(2-) + oxaloacetate <=> NAD(+) + (S)-malate | intracellular | 1.1.1.299, 1.1.1.37, 1.1.1.38 | Tmz1t_2552 or MetaCyc_GHEJ_2488_MONOMER | -
D-Glycerate:NAD+ 2-oxidoreductase | H(+) + NADH(2-) + 3-hydroxypyruvate <=> D-glycerate + NAD(+) | intracellular | 1.1.1.26, 1.1.1.29, 1.1.1.79, 1.1.1.81 | Tmz1t_1148 | -
Formate:NAD+ oxidoreductase | formate + NAD(+) <=> NADH(2-) + CO(2) | intracellular | 1.2.1.2 | Tmz1t_2823 or Tmz1t_3706 or Tmz1t_3708 or Tmz1t_3709 or MetaCyc_GHEJ_2761_MONOMER or MetaCyc_GHEJ_3675_MONOMER or MetaCyc_GHEJ_3684_MONOMER | -
pyruvate:ferredoxin 2-oxidoreductase (CoA-acetylating) | H(+) + CO(2) + reduced ferredoxin + acetyl-CoA(4-) <=> CoA + oxidized ferredoxin + pyruvate | intracellular | 1.2.7.-, 1.2.7.1 | Tmz1t_2962 or Tmz1t_2963 or Tmz1t_2964 or Tmz1t_2966 or Tmz1t_1413 or Tmz1t_1414 or Tmz1t_1415 or Tmz1t_1965 or Tmz1t_1966 or Tmz1t_1967 or Tmz1t_2542 or Tmz1t_3195 or Tmz1t_3196 or Tmz1t_3197 or MetaCyc_GHEJ_2894_MONOMER or MetaCyc_GHEJ_2900_MONOMER or MetaCyc_GHEJ_2901_MONOMER | -
ATP:pyruvate,water phosphotransferase | H2O + pyruvate + ATP <=> 2 H(+) + AMP + phosphoenolpyruvate + phosphate | intracellular | 2.7.9.2 | Tmz1t_2655 or Tmz1t_1294 or Tmz1t_1490 or MetaCyc_GHEJ_2592_MONOMER | -
phosphate:oxaloacetate carboxy-lyase (adding phosphate;phosphoenolpyruvate-forming) | H(+) + oxaloacetate + phosphate <=> CO(2) + H2O + phosphoenolpyruvate | intracellular | 4.1.1.31 | Tmz1t_1436 or Tmz1t_1092 | -
formate:NADP+ oxidoreductase | formate + NADP(+) <=> CO(2) + NADPH | intracellular | 1.2.1.2, 1.2.1.43 | Tmz1t_2823 or Tmz1t_3706 or Tmz1t_3708 or Tmz1t_3709 or MetaCyc_GHEJ_2761_MONOMER or MetaCyc_GHEJ_3675_MONOMER or MetaCyc_GHEJ_3684_MONOMER | -
S-(hydroxymethyl)glutathione dehydrogenase | H(+) + NADH(2-) + S-formylglutathionate(1-) <=> S-(hydroxymethyl)glutathione(1-) + NAD(+) | intracellular | 1.-.-.-, 1.1.1.284 | Tmz1t_0608 | -
S-(hydroxymethyl)glutathione synthase | formaldehyde + glutathione <=> S-(hydroxymethyl)glutathione(1-) | intracellular | 4.4.1.22 | - | -
methanol:NAD+ oxidoreductase | H(+) + NADH(2-) + formaldehyde <=> methanol + NAD(+) | intracellular | 1.1.1.244 | Tmz1t_0063 or MetaCyc_GHEJ_2755_MONOMER | -
Methanol:oxygen oxidereductase | hydrogen peroxide + formaldehyde <=> methanol + dioxygen | intracellular | 1.1.3.13 | Tmz1t_0063 | -
methanol:ferricytochrome-c oxidoreductase | 2 H(+) + 2 ferrocytochrome c + formaldehyde <=> methanol + 2 ferricytochrome c | intracellular | 1.1.2.7 | Tmz1t_0063 | -
O-phospho-L-serine phosphohydrolase | H2O + O-phospho-L-serine <=> L-serine + phosphate | intracellular | 3.1.3.2, 3.1.3.26, 3.1.3.3, 3.1.3.8 | Tmz1t_0583 or Tmz1t_2240 or MetaCyc_GHEJ_588_MONOMER or MetaCyc_GHEJ_2272_MONOMER | -
5,10-Methylenetetrahydrofolate:glycine hydroxymethyltransferase | (6R)-5,10-methylenetetrahydrofolate + H2O + glycine <=> L-serine + (6S)-5,6,7,8-tetrahydrofolate | intracellular | 2.1.2.1 | Tmz1t_0981 or Tmz1t_1551 or Tmz1t_3205 or MetaCyc_GHEJ_988_MONOMER or MetaCyc_GHEJ_1562_MONOMER | -
5,10-methylenetetrahydromethanopterin:glycine hydroxymethyltransferase | H2O + glycine + 5,10-methylenetetrahydromethanopterin(3-) <=> L-serine + 5,6,7,8-tetrahydromethanopterin(3-) | intracellular | 2.1.2.-, 2.1.2.1 | Tmz1t_0981 or Tmz1t_1551 | -
L-Serine:glyoxylate aminotransferase | L-serine + glyoxylate <=> glycine + 3-hydroxypyruvate | intracellular | 2.6.1.45 | Tmz1t_0981 or Tmz1t_1551 | -
acetyl-CoA:phosphate acetyltransferase | CoA + acetyl phosphate(2-) <=> acetyl-CoA(4-) + phosphate | intracellular | 2.3.1.8 | Tmz1t_3607 or MetaCyc_GHEJ_349_MONOMER or MetaCyc_GHEJ_3570_MONOMER | -
Acetate:CoA ligase (AMP-forming) | diphosphate(3-) + AMP + acetyl-CoA(4-) <=> CoA + acetate + ATP | intracellular | 6.2.1.1 | Tmz1t_1162 or Tmz1t_1412 or Tmz1t_2652 or Tmz1t_3467 or MetaCyc_GHEJ_1422_MONOMER or MetaCyc_GHEJ_2589_MONOMER | -
ATP:acetate phosphotransferase | acetyl phosphate(2-) + ADP <=> acetate + ATP | intracellular | 2.7.2.1, 2.7.2.15 | Tmz1t_3608 or MetaCyc_GHEJ_3571_MONOMER | -
S-Formylglutathione hydrolase | H2O + S-formylglutathionate(1-) <=> H(+) + formate + glutathione | intracellular | 3.1.2.12 | Tmz1t_0607 or MetaCyc_GHEJ_612_MONOMER | -
methylamine:amicyanin oxidoreductase (deaminating) | NH4(+) + a reduced amicyanin + formaldehyde <=> Amicyanin + H2O + methylammonium | intracellular | 1.4.9.1 | Tmz1t_0761 | -

Genes: Tmz1t_1489, MetaCyc_GHEJ_1500_MONOMER, Tmz1t_1663, MetaCyc_GHEJ_1681_MONOMER, Tmz1t_0072, Tmz1t_1555, MetaCyc_GHEJ_1566_MONOMER, MetaCyc_GHEJ_1994_MONOMER, MetaCyc_GHEJ_3733_MONOMER, MetaCyc_GHEJ_72_MONOMER, Tmz1t_3211, Tmz1t_1409, MetaCyc_GHEJ_3165_MONOMER, MetaCyc_GHEJ_1419_MONOMER, Tmz1t_2962, Tmz1t_2963, Tmz1t_2964, Tmz1t_2966, Tmz1t_1413, Tmz1t_1414, Tmz1t_1415, Tmz1t_1965, Tmz1t_1966, Tmz1t_1967, Tmz1t_2542, Tmz1t_3195, Tmz1t_3196, Tmz1t_3197, MetaCyc_GHEJ_2894_MONOMER, MetaCyc_GHEJ_2900_MONOMER, MetaCyc_GHEJ_2901_MONOMER, Tmz1t_1162, Tmz1t_1412, Tmz1t_2652, Tmz1t_3467, MetaCyc_GHEJ_1422_MONOMER, MetaCyc_GHEJ_2589_MONOMER, Tmz1t_2552, MetaCyc_GHEJ_2488_MONOMER, Tmz1t_1148, Tmz1t_2839, Tmz1t_3040, MetaCyc_GHEJ_2777_MONOMER, MetaCyc_GHEJ_2981_MONOMER, Tmz1t_0583, Tmz1t_2240, MetaCyc_GHEJ_588_MONOMER, MetaCyc_GHEJ_2272_MONOMER, Tmz1t_0981, Tmz1t_1551, Tmz1t_3205, MetaCyc_GHEJ_988_MONOMER, MetaCyc_GHEJ_1562_MONOMER, Tmz1t_3607, MetaCyc_GHEJ_349_MONOMER, MetaCyc_GHEJ_3570_MONOMER, Tmz1t_3608, MetaCyc_GHEJ_3571_MONOMER, Tmz1t_1436, Tmz1t_1092, Tmz1t_2655, Tmz1t_1294, Tmz1t_1490, MetaCyc_GHEJ_2592_MONOMER, Tmz1t_2823, Tmz1t_3706, Tmz1t_3708, Tmz1t_3709, MetaCyc_GHEJ_2761_MONOMER, MetaCyc_GHEJ_3675_MONOMER, MetaCyc_GHEJ_3684_MONOMER, Tmz1t_0607, MetaCyc_GHEJ_612_MONOMER, Tmz1t_0608, Tmz1t_0761, Tmz1t_0063, MetaCyc_GHEJ_2755_MONOMER

Subsystem: Methane metabolism